Aromatic Compounds Degradation, Toluene Pathway in an organism or community that the file does not name
Subsystem of SRR9220559.asm1 (Gibbons-Lab/2021_microbiome_course_data), a genome-scale metabolic model of an organism or community that the file does not name. It holds 10 reactions and 1 gene.
The model file names no subsystems; reactions are grouped by the subsystem or pathway that their identifiers have in BiGG, VMH, KEGG or MetaCyc, so a group may be only a fragment of its pathway.

1. Toluene monooxygenase  pWW0, EC 1.14.13.-
   H+ + NADH + O2 + P-methyltoluene -> 4-methylbenzyl alcohol + H2O + NAD+  (cytosol)

2. Benzyl alcohol dehydrogenase, EC 1.1.1.21, 1.1.1.90
   4-methylbenzyl alcohol + NAD+ -> P-methylbenzaldehyde + H+ + NADH  (cytosol)

3. Benzaldehyde dehydrogenase, EC 1.2.1.28, 1.2.1.3, 1.2.1.7
   P-methylbenzaldehyde + H2O + NAD+ -> 2 H+ + NADH + P-toluate  (cytosol)

4. Benzoate 1 2 dioxygenase, EC 1.14.12.-, 1.14.12.10
   H+ + NADH + O2 + P-toluate -> Cis-1,2-Dihydroxy-4-methylcyclohexa-3,5-diene-1-carboxylate + NAD+  (cytosol)

5. 1 2 dihydrodihydroxybenzoate dehydrogenase, EC 1.3.1.67
   Cis-1,2-Dihydroxy-4-methylcyclohexa-3,5-diene-1-carboxylate + NAD+ -> 4-Methylcatechol + CO2 + NADH  (cytosol)

6. Catechol 2 3 dioxygenase, EC 1.13.11.2
   4-Methylcatechol + O2 -> H+ + 2-Hydroxy-5-methyl-cis,cis-muconic semialdehyde  (cytosol)

7. 2 hydroxymuconic semi aldehyde  p xylene, EC 3.7.1.9
   H2O + 2-Hydroxy-5-methyl-cis,cis-muconic semialdehyde -> 2-Hydroxy-cis-hex-2,4-dienoate + Formate + H+  (cytosol)

8. 2 oxopent 4 enoate hydratase p xylene, EC 4.2.1.132, 4.2.1.80
   2-Hydroxy-cis-hex-2,4-dienoate + H2O -> 4-Hydroxy-2-oxohexanoic acid  (cytosol)

9. 4-hydroxy-2-oxopentanoate aldolase(p-xylene), EC 4.1.2.n4, 4.1.3.39, 4.1.3.43
   4-Hydroxy-2-oxohexanoic acid -> Propanal + Pyruvate  (cytosol)
   Genes: k141_78_17

10. Toluene monooxygenase  pWW0, EC 1.14.13, 1.14.13.
   H+ + NADH + O2 + Toluene -> Benzyl alcohol + H2O + NAD+  (cytosol)